One subsystem of SRR9222132.asm1 (Gibbons-Lab/2021_microbiome_course_data), a genome-scale metabolic model of an organism or community that the file does not name: 7 reactions and 1 gene.
The model file names no subsystems; reactions are grouped by the subsystem or pathway that their identifiers have in BiGG, VMH, KEGG or MetaCyc, so a group may be only a fragment of its pathway.

1. Hydrolysis of galactomannan
   Galactomannan(n=4 repeat units mannose, alpha-1,4 man) + 3 H2O => D-Galactose + 3 D-Mannose  (cytosol)
   Genes: k141_70_42

2. Hydrolysis of galactomannan
   Galactomannan(n=6 repeat units mannose, alpha-1,4 man) + 5 H2O => 2 D-Galactose + 4 D-Mannose  (cytosol)
   Genes: k141_70_42

3. Hydrolysis of glucomannan
   Glucomannan (n=4 repeat units, glc beta-1,4 man) + 3 H2O => D-Glucose + 3 D-Mannose  (cytosol)
   Genes: k141_70_42

4. Hydrolysis of glucomannan
   Glucomannan (n=6 repeat units, glc beta-1,4 man) + 5 H2O => 2 D-Glucose + 4 D-Mannose  (cytosol)
   Genes: k141_70_42

5. Mannase
   H2O + Mannotetraose => D-Mannose + Mannotriose (beta-1,4)  (cytosol)
   Genes: k141_70_42

6. Mannase
   H2O + Mannotriose (beta-1,4) => D-Mannose + Mannobiose (beta-1,4)  (cytosol)
   Genes: k141_70_42

7. Mannase
   H2O + Mannobiose (beta-1,4) => 2 D-Mannose  (cytosol)
   Genes: k141_70_42

Subsystem: Mannan Metabolism